Aflatoxin biosynthesis in Bacillus megaterium (strain ATCC 12872 / QMB1551)
Subsystem of Path2Models BMID000000140553, a genome-scale metabolic model of Bacillus megaterium (strain ATCC 12872 / QMB1551). It holds 1 reaction and 7 genes.
The model assigns no subsystems; reactions are grouped by the KEGG pathway of their KEGG reaction, so a group may be only a fragment of its pathway. Arrows are two-way because the pipeline did not curate directions.

1. Acetyl-CoA:carbon-dioxide ligase (ADP-forming), EC 6.4.1.2
   H(+) + malonyl-CoA(5-) + ADP + phosphate <-> acetyl-CoA(4-) + ATP + bicarbonate  (intracellular)
   Genes: BMQ_2486 or BMQ_4288 or BMQ_4289 or BMQ_4461 or BMQ_4462 or BMQ_4775 or BMQ_4776
   KEGG R00742